AGORA2 Escherichia coli D9, a genome-scale metabolic model of Escherichia coli D9: subsystems with one or two reactions

Carbon fixation pathways in prokaryotes
- 3-hydroxypropanoyl-CoA(4-) <-> Water + acryloyl-CoA(4-) in the cytosol. 3-Hydroxypropionyl-CoA hydro-lyase, encoded by SSJG_RS20445 or SSJG_RS01520.

Benzoate degradation
- Coenzyme A + 3-Oxoadipyl-CoA -> Acetyl-CoA + Succinyl-CoA in the cytosol. 3-oxoadipyl-CoA thiolase (EC 2.3.1.174), no gene assigned.

Aminobenzoate degradation
- 4-nitrophenyl phosphate(2-) + Water -> proton + hydrogenphosphate + 4-Hydroxynitrobenzene, p-Nitrophenol in the cytosol. 4-Nitrophenyl phosphate phosphohydrolase (EC 3.1.3.1, 3.1.3.2, 3.1.3.41), encoded by SSJG_RS06665.
- Benzamide + Water -> benzoate + Ammonium in the cytosol. Acylamide aminohydrolase (EC 3.5.1.4), encoded by SSJG_RS07455.

Beta-alanine metabolism
- 4-Aminobutanal + Water + Nicotinamide adenine dinucleotide -> 4-Aminobutanoate + 2 proton + Nicotinamide adenine dinucleotide - reduced in the cytosol. Aminobutyraldehyde Dehydrogenase (EC 1.2.1.-, 1.2.1.19, 1.2.1.3), encoded by SSJG_RS16345.
- L-aspartate + proton -> beta-alanine + Carbon dioxide in the cytosol. Aspartate 1-Decarboxylase (EC 4.1.1.11, 4.1.1.15), encoded by SSJG_RS08260.

Transport, extracellular
- Benzamide [extracellular space] <-> Benzamide [periplasm]. Benzamide diffusion extracellular to periplasm, no gene assigned.

Biosynthesis of siderophore group nonribosomal peptides
- Water + Isochorismate -> 2,3-Dihydro-2,3-dihydroxybenzoate + Pyruvate in the cytosol. isochorismatase (EC 3.3.2.1), encoded by SSJG_RS05750.
- 2,3-Dihydro-2,3-dihydroxybenzoate + Nicotinamide adenine dinucleotide <-> 2,3-Dihydroxybenzoate + proton + Nicotinamide adenine dinucleotide - reduced in the cytosol. 2,3-dihydro-2,3-dihydroxybenzoate dehydrogenase (EC 1.3.1.28), encoded by SSJG_RS05745.

Nucleotide sugar metabolism
- dTTP + D-Glucose 1-phosphate + proton -> dTDP-glucose(2-) + Diphosphate in the cytosol. Glucose-1-Phosphate Thymidylyltransferase (EC 2.7.7.24), encoded by SSJG_RS0122870 or SSJG_RS19035.
- dTDP-glucose(2-) -> dTDP-4-dehydro-6-deoxy-alpha-D-glucose(2-) + Water in the cytosol. DTDPglucose 4, 6-Dehydratase (EC 4.2.1.46), encoded by SSJG_RS19045.

tRNA Charging
- L-Glutamyl-tRNA(Glu) + proton + Nicotinamide adenine dinucleotide phosphate - reduced -> L-Glutamate 1-semialdehyde + Nicotinamide adenine dinucleotide phosphate + tRNA (Glu) in the cytosol. glutamyl-tRNA reductase (EC 1.2.1.70), encoded by SSJG_RS15375.
- ATP + L-glutamate + tRNA (Glu) -> AMP + L-Glutamyl-tRNA(Glu) + Diphosphate in the cytosol. Glutamyl-tRNA synthetase (EC 6.1.1.17), encoded by SSJG_RS20735.

Miscellaneous
- Carbon dioxide + Water <-> proton + Bicarbonate in the cytosol. Carboxylic Acid Dissociation (EC 4.2.1.1), encoded by SSJG_RS06845 or SSJG_RS08235.

Drug metabolism
- ATP [cytosol] + Water [cytosol] + potassium [periplasm] -> ADP [cytosol] + proton [periplasm] + potassium [cytosol] + hydrogenphosphate [cytosol]. H+/K+ Gastric/Non-Gastric P-ATPase And ABC ATPase, periplasmatic (EC 3.6.3.10, 3.6.3.12), no gene assigned.
- 2 proton [periplasm] + Nicotinamide adenine dinucleotide - reduced [cytosol] + Nicotinamide adenine dinucleotide phosphate [cytosol] -> 2 proton [cytosol] + Nicotinamide adenine dinucleotide [cytosol] + Nicotinamide adenine dinucleotide phosphate - reduced [cytosol]. NAD(P) transhydrogenase, periplasmatic (EC 1.6.1.1), no gene assigned.

Squalene and cholesterol synthesis
- Isopentenyl diphosphate <-> Dimethylallyl diphosphate in the cytosol. Isopentenyl-Diphosphate D-Isomerase (EC 5.3.3.2), encoded by SSJG_RS11655.

Oxidative phosphorylation
- Water + Diphosphate -> proton + 2 hydrogenphosphate in the cytosol. Inorganic Diphosphatase (EC 3.6.1.1), encoded by SSJG_RS08990.

Lipoate metabolism
- ATP + Lipoate <-> lipoyl-AMP(1-) + Diphosphate in the cytosol. RE1944 (EC 2.3.1.65), encoded by SSJG_RS07575 or SSJG_RS07580.

Selenoamino acid metabolism
- ATP + Water + Selenide -> AMP + hydrogenphosphate + Selenophosphate in the cytosol. Selenophosphate Synthase (EC 2.7.9.3), encoded by SSJG_RS17740.

Naphthalene degradation
- Naphthyl-2-methyl-succinic acid + Succinyl-CoA <-> Naphthyl-2-methyl-succinyl-CoA + Succinate in the cytosol. Acetyl-CoA:acetoacetyl-CoA transferase, alpha subunit (EC 2.8.3.8) (EC 2.8.3.-), encoded by SSJG_RS17400 and SSJG_RS17400.